One subsystem of AGORA2 Helicobacter pylori GAM80Ai, a genome-scale metabolic model of Helicobacter pylori GAM80Ai, version 2.01: 8 reactions and 7 genes.
Reactions are grouped by the subsystem they have in other AGORA2 strains.

- L-alanine + H+ + Pimeloyl-CoA <-> 8-Amino-7-oxononanoate + CO2 + CoA in the cytoplasm. 8-amino-7-oxononanoate synthase (EC 2.3.1.47), no gene assigned.
- 8-Amino-7-oxononanoate + S-Adenosyl-L-methionine <-> S-Adenosyl-4-methylthio-2-oxobutanoate + 7,8-Diaminononanoate in the cytoplasm. adenosylmethionine-8-amino-7-oxononanoate transaminase (EC 2.6.1.62), encoded by 1159054.3.336.peg.
- ATP + CO2 + 7,8-Diaminononanoate -> ADP + Dethiobiotin + 3 H+ + phosphate in the cytoplasm. dethiobiotin synthase (EC 6.3.3.3), encoded by 1159054.3.1244.peg.
- S-Adenosyl-L-methionine + Dethiobiotin + Sulfur -> Biotin + 5-Deoxyadenosine + H+ + L-methionine in the cytoplasm. Biotin synthase (EC 2.8.1.6), encoded by 1159054.3.392.peg.
- d-biotin d-sulfoxide + H+ + NADH -> Biotin + H2O + NAD+ in the cytoplasm. Biotin sulfoxide reductase (EC 1.-.-.-), encoded by HMPREF1426_RS03135.
- d-biotin d-sulfoxide + H+ + NADPH -> Biotin + H2O + NADP+ in the cytoplasm. Biotin sulfoxide reductase (EC 1.-.-.-), encoded by HMPREF1426_RS03135.
- Holocarboxylase (biotin covalent bound to Lys residue of apoC) + ATP + Bicarbonate -> ADP + Carboxybiotin-carboxyl-carrier protein + H+ + phosphate in the cytoplasm. biotin-carboxyl-carrier-protein:carbon-dioxide ligase (ADP-forming), encoded by HMPREF1426_RS07245 and unknown genes and HMPREF1426_RS07240.
- S-Adenosyl-L-methionine + Malonyl-CoA -> S-Adenosyl-L-homocysteine + Malonyl-CoA methyl ester in the cytoplasm. Malonyl-CoA methyltransferase BioC (EC 2.1.1.197), encoded by 1159054.3.974_2.peg.

Subsystem: Biotin metabolism